# De Novo Triacylglycerol Biosynthesis TG(18:0/20:0/18:3(6Z,9Z,12Z)) (SMP0018337, PW019212)

Organism: Homo sapiens
Category: Metabolite Pathway / Metabolic

## Description
A triglyceride (TG, triacylglycerol, TAG, or triacylglyceride) is an ester derived from glycerol and three fatty acids. Triglycerides are the main constituents of body fat in humans and other animals, as well as vegetable fat. They are also present in the blood to enable the bidirectional transference of adipose fat and blood glucose from the liver, and are a major component of human skin oils. (Wikipedia) De novo biosynthesis of triglycerides is also known as the phosphatidic acid pathway, and it is mainly associated with the liver and adipose tissue. All membrane-localized enzymes are coloured dark green in the image. First, dihydroxyacetone phosphate (or glycerone phosphate) from glycolysis is used by the cytosolic enzyme glycerol-3-phosphate dehydrogenase [NAD(+)] to synthesize sn-glycerol 3-phosphate. Second, the mitochondrial outer membrane enzyme glycerol-3-phosphate acyltransferase esterifies an acyl-group to the sn-1 position of sn-glycerol 3-phosphate to form 1-acyl-sn-glycerol 3-phosphate (lysophosphatidic acid or LPA). The next three steps are localized to the endoplasmic reticulum membrane. The enzyme 1-acyl-sn-glycerol-3-phosphate acyltransferase converts LPA into phosphatidic acid (1,2-diacyl-sn-glycerol 3-phosphate) by esterifying an acyl-group to the sn-2 position of the glycerol backbone. Next, magnesium-dependent phosphatidate phosphatase catalyzes the conversion of phosphatidic acid into diacylglycerol. Last, the enzyme diacylglycerol O-acyltransferase synthesizes triacylglycerol from diacylglycerol and a fatty acyl-CoA.

## Proteins
1-acyl-sn-glycerol-3-phosphate acyltransferase alpha (AGPAT1, Q99943); Diacylglycerol O-acyltransferase 1 (DGAT1, O75907); Glycerol-3-phosphate acyltransferase 1, mitochondrial (GPAM, Q9HCL2); Glycerol-3-phosphate dehydrogenase [NAD(+)], cytoplasmic (GPD1, P21695); Phosphatidate phosphatase LPIN1 (LPIN1, Q14693)

## Metabolites
Coenzyme A; DG(18:0/20:0/0:0); Dihydroxyacetone phosphate; Eicosanoyl-CoA; Glycerol 3-phosphate; Hydrogen Ion; LPA(18:0/0:0); NAD; NADH; PA(18:0/20:0); Phosphate; Stearoyl-CoA; TG(18:0/20:0/18:3(6Z,9Z,12Z)); Water; gamma-Linolenoyl-CoA

## Steps
1. NADH + Dihydroxyacetone phosphate + Hydrogen Ion => NAD + Glycerol 3-phosphate; catalyst: Glycerol-3-phosphate dehydrogenase [NAD(+)], cytoplasmic (GPD1)
2. Stearoyl-CoA + Glycerol 3-phosphate => Coenzyme A + LPA(18:0/0:0); catalyst: Glycerol-3-phosphate acyltransferase 1, mitochondrial (GPAM)
3. Eicosanoyl-CoA + LPA(18:0/0:0) => Coenzyme A + PA(18:0/20:0); catalyst: 1-acyl-sn-glycerol-3-phosphate acyltransferase alpha (AGPAT1)
4. PA(18:0/20:0) + Water => DG(18:0/20:0/0:0) + Phosphate; catalyst: Phosphatidate phosphatase LPIN1 (LPIN1)
5. gamma-Linolenoyl-CoA + DG(18:0/20:0/0:0) => Coenzyme A + TG(18:0/20:0/18:3(6Z,9Z,12Z)); catalyst: Diacylglycerol O-acyltransferase 1 (DGAT1)

## Linked pathways
Glycolysis via Dihydroxyacetone phosphate

## References
PMID 18238778, PMID 21873652, PMID 16214399, PMID 8944226, PMID 24549054, PMID 7772607, PMID 14702039, PMID 17974005